Cardiolipin Biosynthesis CL(20:5(5Z,8Z,11Z,14Z,17Z)/14:0/20:3(11Z,14Z,17Z)/20:5(5Z,8Z,11Z,14Z,17Z)) (SMP0673014)

Organism: Rattus norvegicus
Category: Metabolite Pathway / Metabolic

Description:
Cardiolipin (CL) is an important component of the inner mitochondrial membrane where it constitutes about 20% of the total lipid composition. It is essential for the optimal function of numerous enzymes that are involved in mitochondrial energy metabolism (Wikipedia). Cardiolipin biosynthesis occurs mainly in the mitochondria, but there also exists an alternative synthesis route for CDP-diacylglycerol that takes place in the endoplasmic reticulum. This second route may supplement this pathway. All membrane-localized enzymes are coloured dark green in the image. First, dihydroxyacetone phosphate (or glycerone phosphate) from glycolysis is used by the cytosolic enzyme glycerol-3-phosphate dehydrogenase [NAD(+)] to synthesize sn-glycerol 3-phosphate. Second, the mitochondrial outer membrane enzyme glycerol-3-phosphate acyltransferase esterifies an acyl-group to the sn-1 position of sn-glycerol 3-phosphate to form 1-acyl-sn-glycerol 3-phosphate (lysophosphatidic acid or LPA). Third, the enzyme 1-acyl-sn-glycerol-3-phosphate acyltransferase converts LPA into phosphatidic acid (PA or 1,2-diacyl-sn-glycerol 3-phosphate) by esterifying an acyl-group to the sn-2 position of the glycerol backbone. PA is then transferred to the inner mitochondrial membrane to continue cardiolipin synthesis. Fourth, magnesium-dependent phosphatidate cytidylyltransferase catalyzes the conversion of PA into CDP-diacylglycerol. Fifth, CDP-diacylglycerol--glycerol-3-phosphate 3-phosphatidyltransferase synthesizes phosphatidylglycerophosphate (PGP). Sixth, phosphatidylglycerophosphatase and protein-tyrosine phosphatase dephosphorylates PGP to form phosphatidylglycerol (PG). Last, cardiolipin synthase catalyzes the synthesis of cardiolipin by transferring a phosphatidyl group from a second CDP-diacylglycerol to PG. It requires a divalent metal cation cofactor.

References:
PMID 15057822, PMID 22673903, PMID 15489334, PMID 15632090